One subsystem of AGORA2 Campylobacter jejuni subsp jejuni 1854, a genome-scale metabolic model of Campylobacter jejuni subsp jejuni 1854, version 2.01: 17 reactions and 18 genes.

1. Acetyl Coenzyme A Synthetase, EC 6.2.1.1
   Acetate + ATP + CoA -> Acetyl-CoA + AMP + Diphosphate  (cytosol)
   Genes: CJE77_RS03055 or WP_002928125.1

2. alcohol dehydrogenase (ethanol), EC 1.1.1.1, 1.1.1.71
   Ethanol + NAD+ <-> Acetaldehyde + H+ + NADH  (cytosol)
   Genes: WP_002890598.1 or WP_002890598.1

3. Enolase, EC 4.2.1.11
   D-Glycerate 2-phosphate <-> H2O + Phosphoenolpyruvate  (cytosol)
   Genes: 889233.3.1155_3.peg

4. Pyruvate Kinase, EC 2.7.1.40
   ADP + H+ + Phosphoenolpyruvate -> ATP + Pyruvate  (cytosol)
   Genes: 889233.3.1272_36.peg

5. L-Lactate Dehydrogenase, EC 1.1.1.27
   L-lactate + NAD+ <-> H+ + NADH + Pyruvate  (cytosol)
   Genes: (WP_002927732.1 or CJE77_RS04295) or (WP_002927732.1 or CJE77_RS04295)

6. phosphoenolpyruvate synthase, EC 2.7.9.2
   ATP + H2O + Pyruvate -> AMP + 2 H+ + Phosphoenolpyruvate + phosphate  (cytosol)
   Genes: CJE77_RS07830

7. Fructose-Bisphosphate Aldolase, EC 4.1.2.13
   D-Fructose 1,6-bisphosphate <-> Dihydroxyacetone phosphate + Glyceraldehyde 3-phosphate  (cytosol)
   Genes: 889233.3.1509_5.peg

8. Triose-Phosphate Isomerase, EC 5.3.1.1
   Dihydroxyacetone phosphate <-> Glyceraldehyde 3-phosphate  (cytosol)
   Genes: 889233.3.546_45.peg

9. Glyceraldehyde-3-Phosphate Dehydrogenase, EC 1.2.1.12, 1.2.1.59
   Glyceraldehyde 3-phosphate + NAD+ + phosphate <-> 3-Phospho-D-glyceroyl phosphate + H+ + NADH  (cytosol)
   Genes: CJE77_RS05645

10. Diphosphoglyceromutase, EC 5.4.2.4
   3-Phospho-D-glyceroyl phosphate <-> 2,3-bisphosphonato-D-glycerate(5-) + H+  (cytosol)
   Genes: CJE77_RS05665

11. Phosphoglycerate Kinase, EC 2.7.2.3
   3-Phospho-D-glycerate + ATP <-> 3-Phospho-D-glyceroyl phosphate + ADP  (cytosol)
   Genes: 889233.3.545_30.peg

12. Fructose-Bisphosphatase, EC 3.1.3.11
   D-Fructose 1,6-bisphosphate + H2O -> D-Fructose 6-phosphate + phosphate  (cytosol)
   Genes: 889233.3.129_8.peg

13. beta-D-Glucose 6-phosphate ketol-isomerase, EC 5.3.1.9
   beta-D-glucose 6-phosphate <-> D-Fructose 6-phosphate  (cytosol)
   Genes: WP_002860682.1 or CJE77_RS03065

14. Glucose-6-Phosphate Isomerase, EC 5.3.1.9
   D-Glucose 6-phosphate <-> D-Fructose 6-phosphate  (cytosol)
   Genes: 889233.3.1082_27.peg

15. Phosphoglycerate Mutase, EC 5.4.2.1, 5.4.2.11, 5.4.2.12
   D-Glycerate 2-phosphate <-> 3-Phospho-D-glycerate  (cytosol)
   Genes: 889233.3.667_34.peg

16. Phosphoglucomutase, EC 5.4.2.2, 5.4.2.5, 5.4.2.8
   D-Glucose 1-phosphate <-> D-Glucose 6-phosphate  (cytosol)
   Genes: CJE77_RS05665

17. alpha-D-Glucose 6-phosphate ketol-isomerase, EC 5.3.1.9
   D-Glucose 6-phosphate <-> beta-D-glucose 6-phosphate  (cytosol)
   Genes: WP_002860682.1 or CJE77_RS03065

Genes: CJE77_RS03055, WP_002928125.1, WP_002890598.1, CJE77_RS05665, 889233.3.1155_3.peg, 889233.3.1509_5.peg, 889233.3.129_8.peg, WP_002860682.1, CJE77_RS03065, CJE77_RS05645, WP_002927732.1, CJE77_RS04295, 889233.3.1082_27.peg, 889233.3.545_30.peg, 889233.3.667_34.peg, CJE77_RS07830, 889233.3.1272_36.peg, 889233.3.546_45.peg

Subsystem: Glycolysis/gluconeogenesis